Pathway: Biosynthesis of secondary metabolites - Astyanax mexicanus (Mexican tetra) (part 1 of 3)
KEGG pathway amex01110
Organism: Astyanax mexicanus (Mexican tetra) (Eukaryotes > Animals > Fishes > Characiformes)
Projected from a reference pathway through KEGG orthologs, so not all of it need apply to this organism.
Class: Pathway map

## C5 isoprenoid biosynthesis, mevalonate pathway (module M00095, complete in this genome)
1. Acetyl-CoA <=> Acetoacetyl-CoA. 2 Acetyl-CoA <=> CoA + Acetoacetyl-CoA (R00238, EC 2.3.1.16, 2.3.1.9). Catalysed by acetyl-CoA C-acetyltransferase: acat2 (103038320), acat1 (103040735); acetyl-CoA acyltransferase 2: acaa2 (103039096); acetyl-CoA acyltransferase: hadhb (103046325); acetyl-CoA acyltransferase 1: acaa1 (103044652).
2. Acetoacetyl-CoA + Acetyl-CoA <=> (S)-3-Hydroxy-3-methylglutaryl-CoA. (S)-3-Hydroxy-3-methylglutaryl-CoA + CoA <=> Acetyl-CoA + H2O + Acetoacetyl-CoA (R01978, EC 2.3.3.10). Catalysed by hydroxymethylglutaryl-CoA synthase: hmgcs1 (103042817).
3. (S)-3-Hydroxy-3-methylglutaryl-CoA <=> (R)-Mevalonate. (R)-Mevalonate + CoA + 2 NADP+ <=> (S)-3-Hydroxy-3-methylglutaryl-CoA + 2 NADPH + 2 H+ (R02082, EC 1.1.1.34). Catalysed by hydroxymethylglutaryl-CoA reductase (NADPH): hmgcra (103033046), hmgcrb (103037085).
4. (R)-Mevalonate <=> (R)-5-Phosphomevalonate. ATP + (R)-Mevalonate <=> ADP + (R)-5-Phosphomevalonate (R02245, EC 2.7.1.36). Catalysed by mevalonate kinase: 103037267, mvk (103044543).
5. (R)-5-Phosphomevalonate <=> (R)-5-Diphosphomevalonate. ATP + (R)-5-Phosphomevalonate <=> ADP + (R)-5-Diphosphomevalonate (R03245, EC 2.7.4.2). Catalysed by phosphomevalonate kinase: pmvk (103024664).
6. (R)-5-Diphosphomevalonate <=> Isopentenyl diphosphate. ATP + (R)-5-Diphosphomevalonate <=> ADP + Orthophosphate + Isopentenyl diphosphate + CO2 (R01121, EC 4.1.1.33). Catalysed by diphosphomevalonate decarboxylase: mvda (103041437).
7. Isopentenyl diphosphate <=> Dimethylallyl diphosphate (R01123, EC 5.3.3.2). Catalysed by isopentenyl-diphosphate Delta-isomerase: idi1 (103029033).

## C10-C20 isoprenoid biosynthesis, non-plant eukaryotes (module M00367, complete in this genome)
1. Dimethylallyl diphosphate + Isopentenyl diphosphate <=> Geranyl diphosphate. Dimethylallyl diphosphate + Isopentenyl diphosphate <=> Diphosphate + Geranyl diphosphate (R01658, EC 2.5.1.1). Catalysed by farnesyl diphosphate synthase: fdps (103044986); geranylgeranyl diphosphate synthase, type III: ggps1 (103030213).
2. Geranyl diphosphate + Isopentenyl diphosphate <=> trans,trans-Farnesyl diphosphate. Geranyl diphosphate + Isopentenyl diphosphate <=> Diphosphate + trans,trans-Farnesyl diphosphate (R02003, EC 2.5.1.10). Catalysed by farnesyl diphosphate synthase: fdps; geranylgeranyl diphosphate synthase, type III: ggps1.
3. trans,trans-Farnesyl diphosphate + Isopentenyl diphosphate <=> Geranylgeranyl diphosphate. trans,trans-Farnesyl diphosphate + Isopentenyl diphosphate <=> Diphosphate + Geranylgeranyl diphosphate (R02061, EC 2.5.1.29). Catalysed by geranylgeranyl diphosphate synthase, type III: ggps1.

## Ergocalciferol biosynthesis, FPP => ergosterol/ergocalciferol (module M00102, partly present)
1. trans,trans-Farnesyl diphosphate <=> Presqualene diphosphate. 2 trans,trans-Farnesyl diphosphate <=> Diphosphate + Presqualene diphosphate (R00702, EC 2.5.1.21). Catalysed by farnesyl-diphosphate farnesyltransferase: fdft1 (103034009).
2. Presqualene diphosphate <=> Squalene. Presqualene diphosphate + NADPH + H+ <=> Diphosphate + Squalene + NADP+ (R02872, EC 2.5.1.21). Catalysed by farnesyl-diphosphate farnesyltransferase: fdft1.
3. Squalene <=> (S)-2,3-Epoxysqualene. Squalene + Oxygen + [Reduced NADPH---hemoprotein reductase] <=> (S)-2,3-Epoxysqualene + [Oxidized NADPH---hemoprotein reductase] + H2O (R02874, EC 1.14.14.17). Catalysed by squalene monooxygenase: sqlea (103022030).
4. (S)-2,3-Epoxysqualene <=> Lanosterol (R03199, EC 5.4.99.7). Catalysed by lanosterol synthase: lss (103022113).
5. Lanosterol <=> 4,4-Dimethyl-5alpha-cholesta-8,14,24-trien-3beta-ol. Lanosterol + 3 [Reduced NADPH---hemoprotein reductase] + 3 Oxygen <=> 4,4-Dimethyl-5alpha-cholesta-8,14,24-trien-3beta-ol + Formate + 3 [Oxidized NADPH---hemoprotein reductase] + 4 H2O (R05640, EC 1.14.14.154). Catalysed by sterol 14alpha-demethylase: cyp51a1 (103025877).
6. 4,4-Dimethyl-5alpha-cholesta-8,14,24-trien-3beta-ol <=> 14-Demethyllanosterol. 14-Demethyllanosterol + NADP+ <=> 4,4-Dimethyl-5alpha-cholesta-8,14,24-trien-3beta-ol + NADPH + H+ (R05639, EC 1.3.1.70). Catalysed by Delta14-sterol reductase: tm7sf2 (103027772); Delta14-sterol reductase (lamin-B receptor): lbr (103032852).
7. 14-Demethyllanosterol <=> 4alpha-Methylzymosterol-4-carboxylate. 14-Demethyllanosterol + 6 Ferrocytochrome b5 + 3 Oxygen + 6 H+ <=> 4alpha-Methylzymosterol-4-carboxylate + 6 Ferricytochrome b5 + 4 H2O (R07509, EC 1.14.18.9). Catalysed by methylsterol monooxygenase: msmo1 (103040405).
8. 4alpha-Methylzymosterol-4-carboxylate <=> 3-Keto-4-methylzymosterol. 4alpha-Methylzymosterol-4-carboxylate + NADP+ <=> 3-Keto-4-methylzymosterol + NADPH + H+ + CO2 (R07494, EC 1.1.1.170). Catalysed by sterol-4alpha-carboxylate 3-dehydrogenase (decarboxylating): nsdhl (103027604).
9. 3-Keto-4-methylzymosterol <=> 4alpha-Methylzymosterol. 3-Keto-4-methylzymosterol + NADPH + H+ <=> 4alpha-Methylzymosterol + NADP+ (R07495, EC 1.1.1.270). Catalysed by 17beta-estradiol 17-dehydrogenase / 3beta-hydroxysteroid 3-dehydrogenase: hsd17b7 (103035681).
10. 4alpha-Methylzymosterol <=> 4alpha-Carboxy-5alpha-cholesta-8,24-dien-3beta-ol. 4alpha-Methylzymosterol + 6 Ferrocytochrome b5 + 3 Oxygen + 6 H+ <=> 4alpha-Carboxy-5alpha-cholesta-8,24-dien-3beta-ol + 6 Ferricytochrome b5 + 4 H2O (R12403, EC 1.14.18.9). Catalysed by methylsterol monooxygenase: msmo1.
11. 4alpha-Carboxy-5alpha-cholesta-8,24-dien-3beta-ol <=> Zymosterone. 4alpha-Carboxy-5alpha-cholesta-8,24-dien-3beta-ol + NADP+ <=> Zymosterone + NADPH + H+ + CO2 (R12404, EC 1.1.1.170). Catalysed by sterol-4alpha-carboxylate 3-dehydrogenase (decarboxylating): nsdhl.
12. Zymosterone <=> Zymosterol. Zymosterone + NADPH + H+ <=> Zymosterol + NADP+ (R12405, EC 1.1.1.270). Catalysed by 17beta-estradiol 17-dehydrogenase / 3beta-hydroxysteroid 3-dehydrogenase: hsd17b7.
13. Zymosterol <=> Fecosterol. Reaction R04427. No gene is listed for this step.
14. Fecosterol => Episterol. Reaction R07497. No gene is listed for this step.
15. Episterol <=> 5-Dehydroepisterol. Episterol + 2 Ferrocytochrome b5 + Oxygen + 2 H+ <=> 5-Dehydroepisterol + 2 Ferricytochrome b5 + 2 H2O (R07491, EC 1.14.19.20). Catalysed by Delta7-sterol 5-desaturase: sc5d (103032395).
16. 5-Dehydroepisterol <=> Ergosta-5,7,22,24(28)-tetraen-3beta-ol. Reaction R07506. No gene is listed for this step.
17. Ergosta-5,7,22,24(28)-tetraen-3beta-ol <=> Ergosterol. Reaction R05641. No gene is listed for this step.
18. Ergosterol => Vitamin D2. Ergosterol + hn <=> Vitamin D2 (R03677). Non-enzymatic.

## Photorespiration (module M00532, partly present)
1. D-Ribulose 1,5-bisphosphate <=> 2-Phosphoglycolate + 3-Phospho-D-glycerate. Reaction R03140. No gene is listed for this step.
2. 2-Phosphoglycolate <=> Glycolate. 2-Phosphoglycolate + H2O <=> Glycolate + Orthophosphate (R01334, EC 3.1.3.18). Catalysed by phosphoglycolate phosphatase: pgp (125781265).
3. Glycolate + Oxygen <=> Glyoxylate + Hydrogen peroxide (R00475, EC 1.1.3.15). Catalysed by (S)-2-hydroxy-acid oxidase: hao2 (103028679), hao1 (103034843).
4. Hydrogen peroxide <=> Oxygen. 2 Hydrogen peroxide <=> Oxygen + 2 H2O (R00009, EC 1.11.1.6). Catalysed by catalase: cat (103032916).
5. From the product of step 3: Glyoxylate + L-Glutamate <=> 2-Oxoglutarate + Glycine. Glycine + 2-Oxoglutarate <=> Glyoxylate + L-Glutamate (R00372, EC 2.6.1.44). Catalysed by alanine-glyoxylate transaminase / (R)-3-amino-2-methylpropionate-pyruvate transaminase: agxt2 (103047265); alanine-glyoxylate transaminase / serine-glyoxylate transaminase / serine-pyruvate transaminase: agxta (103022584), agxtb (103036651).
- Alternative to step 5: Glyoxylate => Glycine. L-Alanine + Glyoxylate <=> Pyruvate + Glycine (R00369, EC 2.6.1.44). Catalysed by alanine-glyoxylate transaminase / (R)-3-amino-2-methylpropionate-pyruvate transaminase: agxt2; alanine-glyoxylate transaminase / serine-glyoxylate transaminase / serine-pyruvate transaminase: agxta, agxtb.
6. Glycine <=> L-Serine. 5,10-Methylenetetrahydrofolate + Glycine + H2O <=> Tetrahydrofolate + L-Serine (R00945, EC 2.1.2.1). Catalysed by glycine hydroxymethyltransferase: shmt1 (103034360), shmt2 (103047201).
7. L-Serine + Glyoxylate <=> Hydroxypyruvate + Glycine (R00588, EC 2.6.1.45). Catalysed by alanine-glyoxylate transaminase / serine-glyoxylate transaminase / serine-pyruvate transaminase: agxta, agxtb.
8. Hydroxypyruvate <=> D-Glycerate. D-Glycerate + NAD+ <=> Hydroxypyruvate + NADH + H+ (R01388, EC 1.1.1.81). Catalysed by glyoxylate/hydroxypyruvate reductase: grhprb (103027682), grhpra (103046658). Alternatively: D-Glycerate + NADP+ <=> Hydroxypyruvate + NADPH + H+ (R01392, EC 1.1.1.79, 1.1.1.81). Catalysed by glyoxylate/hydroxypyruvate reductase: grhprb, grhpra.
9. D-Glycerate <=> 3-Phospho-D-glycerate. Reaction R01514. No gene is listed for this step.
10. From the product of step 7: Glycine <=> Ammonia. Glycine + Tetrahydrofolate + NAD+ <=> 5,10-Methylenetetrahydrofolate + Ammonia + CO2 + NADH + H+ (R01221, EC 1.4.1.27). Catalysed by glycine cleavage system P protein (glycine dehydrogenase): gldc (103032063); dihydrolipoyl dehydrogenase: dldh (103031703); glycine cleavage system T protein (aminomethyltransferase): amt (103022813); glycine cleavage system H protein: gcsha (103039075), gcshb (103043137).

## Heme biosynthesis, plants and bacteria, glutamate => heme (module M00121, partly present)
1. L-Glutamate <=> L-Glutamyl-tRNA(Glu). tRNA(Glu) + L-Glutamate + ATP <=> L-Glutamyl-tRNA(Glu) + Diphosphate + AMP (R05578, EC 6.1.1.17). Catalysed by glutamyl-tRNA synthetase: ears2 (103041025); bifunctional glutamyl/prolyl-tRNA synthetase: eprs1 (103039312).
2. L-Glutamyl-tRNA(Glu) <=> (S)-4-Amino-5-oxopentanoate. Reaction R04109. No gene is listed for this step.
3. (S)-4-Amino-5-oxopentanoate <=> 5-Aminolevulinate. Reaction R02272. No gene is listed for this step.
4. 5-Aminolevulinate <=> Porphobilinogen. 2 5-Aminolevulinate <=> Porphobilinogen + 2 H2O (R00036, EC 4.2.1.24). Catalysed by porphobilinogen synthase: alad (103029513).
5. Porphobilinogen <=> Hydroxymethylbilane. 4 Porphobilinogen + H2O <=> Hydroxymethylbilane + 4 Ammonia (R00084, EC 2.5.1.61). Catalysed by hydroxymethylbilane synthase: hmbsa (103032521), hmbsb (103033329).
6. Hydroxymethylbilane <=> Uroporphyrinogen III. Reaction R03165. No gene is listed for this step.
7. Uroporphyrinogen III <=> Coproporphyrinogen III. Uroporphyrinogen III <=> Coproporphyrinogen III + 4 CO2 (R03197, EC 4.1.1.37). Catalysed by uroporphyrinogen decarboxylase: urod (103026230).
8. Coproporphyrinogen III <=> Protoporphyrinogen IX. Coproporphyrinogen III + Oxygen <=> Protoporphyrinogen IX + 2 CO2 + 2 H2O (R03220, EC 1.3.3.3). Catalysed by coproporphyrinogen III oxidase: cpox (103037108).
9. Protoporphyrinogen IX <=> Protoporphyrin. Protoporphyrinogen IX + 3 Oxygen <=> Protoporphyrin + 3 Hydrogen peroxide (R03222, EC 1.3.3.4). Catalysed by protoporphyrinogen/coproporphyrinogen III oxidase: ppox (125784916).
10. Protoporphyrin <=> Heme. Protoporphyrin + Fe2+ <=> Heme + 2 H+ (R00310, EC 4.98.1.1). Catalysed by protoporphyrin/coproporphyrin ferrochelatase: fech (103045973).

## Ornithine-ammonia cycle (module M00978, partly present)
1. Ammonia <=> L-Glutamine. ATP + L-Glutamate + Ammonia <=> ADP + Orthophosphate + L-Glutamine (R00253, EC 6.3.1.2). Catalysed by glutamine synthetase: 103025378, glulb (103044444), glula (103046209).
2. L-Glutamine <=> Carbamoyl phosphate. 2 ATP + L-Glutamine + HCO3- + H2O <=> 2 ADP + Orthophosphate + L-Glutamate + Carbamoyl phosphate (R00575, EC 6.3.5.5). Catalysed by carbamoyl-phosphate synthase / aspartate carbamoyltransferase / dihydroorotase: cad (103044710).
3. Carbamoyl phosphate <=> L-Citrulline. Carbamoyl phosphate + L-Ornithine <=> Orthophosphate + L-Citrulline (R01398, EC 2.1.3.3). Catalysed by ornithine carbamoyltransferase: otc (103045553).
4. L-Citrulline <=> N-(L-Arginino)succinate. ATP + L-Citrulline + L-Aspartate <=> AMP + Diphosphate + N-(L-Arginino)succinate (R01954, EC 6.3.4.5). Catalysed by argininosuccinate synthase: ass1 (103037508).
5. N-(L-Arginino)succinate <=> L-Arginine. N-(L-Arginino)succinate <=> Fumarate + L-Arginine (R01086, EC 4.3.2.1). Catalysed by argininosuccinate lyase: asl (103043433).
6. L-Arginine <=> CO2 + Ammonia. Reaction R13308. No gene is listed for this step.

## Glyoxylate cycle (module M00012, partly present)
1. Acetyl-CoA + Oxaloacetate <=> Citrate. Citrate + CoA <=> Acetyl-CoA + H2O + Oxaloacetate (R00351, EC 2.3.3.1). Catalysed by citrate synthase: cs (103046800).
2. Citrate <=> cis-Aconitate. Citrate <=> cis-Aconitate + H2O (R01325, EC 4.2.1.3). Catalysed by aconitate hydratase: aco2 (103029821), 103031515, aco1 (103040882).
3. cis-Aconitate <=> Isocitrate. Isocitrate <=> cis-Aconitate + H2O (R01900, EC 4.2.1.3). Catalysed by aconitate hydratase: aco2, 103031515, aco1.
4. Isocitrate <=> Glyoxylate. Reaction R00479. No gene is listed for this step.
5. Acetyl-CoA + Glyoxylate => (S)-Malate. Reaction R00472 or R00473 then R10612. No gene is listed for this step.
6. (S)-Malate <=> Oxaloacetate. (S)-Malate + NAD+ <=> Oxaloacetate + NADH + H+ (R00342, EC 1.1.1.37). Catalysed by malate dehydrogenase: mdh1ab (103033607), mdh1aa (103036835); malate dehydrogenase: mdh2 (103036822).

## Further reactions
- Obtusifoliol <=> 4alpha-Methyl-5alpha-ergosta-8,14,24(28)-trien-3beta-ol. Obtusifoliol + 3 [Reduced NADPH---hemoprotein reductase] + 3 Oxygen <=> 4alpha-Methyl-5alpha-ergosta-8,14,24(28)-trien-3beta-ol + Formate + 3 [Oxidized NADPH---hemoprotein reductase] + 4 H2O (R05731, EC 1.14.14.154). Catalysed by sterol 14alpha-demethylase: cyp51a1.
- 4alpha-Methyl-5alpha-ergosta-8,14,24(28)-trien-3beta-ol <=> 4alpha-Methylfecosterol. 4alpha-Methyl-5alpha-ergosta-8,14,24(28)-trien-3beta-ol + NADPH + H+ <=> 4alpha-Methylfecosterol + NADP+ (R07483, EC 1.3.1.70). Catalysed by Delta14-sterol reductase: tm7sf2.
- 4alpha-Methylfecosterol <=> 24-Methylenelophenol (R07484, EC 5.3.3.5). Catalysed by cholestenol Delta-isomerase: 103033067.
- Delta7-Avenasterol <=> 5-Dehydroavenasterol. Delta7-Avenasterol + 2 Ferrocytochrome b5 + Oxygen + 2 H+ <=> 5-Dehydroavenasterol + 2 Ferricytochrome b5 + 2 H2O (R07486, EC 1.14.19.20). Catalysed by Delta7-sterol 5-desaturase: sc5d.
- 5-Dehydroavenasterol <=> Isofucosterol (R07487, EC 1.3.1.21). Catalysed by 7-dehydrocholesterol reductase: dhcr7 (103033332).
- Isofucosterol <=> beta-Sitosterol. Isofucosterol + NADPH + H+ <=> beta-Sitosterol + NADP+ (R07488, EC 1.3.1.-). Catalysed by Delta24-sterol reductase: dhcr24 (103030946).
- 5-Dehydroepisterol <=> 24-Methylenecholesterol (R07492, EC 1.3.1.21). Catalysed by 7-dehydrocholesterol reductase: dhcr7.
- 24-Methylenecholesterol <=> Campesterol. 24-Methylenecholesterol + NADPH + H+ <=> Campesterol + NADP+ (R07493, EC 1.3.1.-). Catalysed by Delta24-sterol reductase: dhcr24.
- OPC8-CoA <=> trans-2-Enoyl-OPC8-CoA. OPC8-CoA + FAD <=> trans-2-Enoyl-OPC8-CoA + FADH2 (R07888, EC 1.3.3.6). Catalysed by acyl-CoA oxidase: acox1 (103030473), acox3 (103033929).
- 3-Oxo-OPC8-CoA <=> OPC6-CoA. OPC6-CoA + Acetyl-CoA <=> CoA + 3-Oxo-OPC8-CoA (R07891, EC 2.3.1.16). Catalysed by acetyl-CoA acyltransferase 1: acaa1.
- OPC6-CoA <=> trans-2-Enoyl-OPC6-CoA. OPC6-CoA + FAD <=> trans-2-Enoyl-OPC6-CoA + FADH2 (R07892, EC 1.3.3.6). Catalysed by acyl-CoA oxidase: acox1, acox3.
- 3-Oxo-OPC6-CoA <=> OPC4-CoA. OPC4-CoA + Acetyl-CoA <=> CoA + 3-Oxo-OPC6-CoA (R07895, EC 2.3.1.16). Catalysed by acetyl-CoA acyltransferase 1: acaa1.
- OPC4-CoA <=> trans-2-Enoyl-OPC4-CoA. OPC4-CoA + FAD <=> trans-2-Enoyl-OPC4-CoA + FADH2 (R07896, EC 1.3.3.6). Catalysed by acyl-CoA oxidase: acox1, acox3.
- 3-Oxo-OPC4-CoA <=> (+)-7-Isojasmonic acid CoA. (+)-7-Isojasmonic acid CoA + Acetyl-CoA <=> CoA + 3-Oxo-OPC4-CoA (R07899, EC 2.3.1.16). Catalysed by acetyl-CoA acyltransferase 1: acaa1.
- 3-Methyl-2-oxobutanoic acid <=> L-Valine. L-Valine + 2-Oxoglutarate <=> 3-Methyl-2-oxobutanoic acid + L-Glutamate (R01214, EC 2.6.1.42). Catalysed by branched-chain amino acid aminotransferase: bcat1 (103039877), bcat2 (111193094).
- (S)-3-Methyl-2-oxopentanoic acid <=> L-Isoleucine. L-Isoleucine + 2-Oxoglutarate <=> (S)-3-Methyl-2-oxopentanoic acid + L-Glutamate (R02199, EC 2.6.1.42). Catalysed by branched-chain amino acid aminotransferase: bcat1, bcat2.
- alpha-D-Sedoheptulopyranose 7-phosphate <=> 2-epi-5-epi-Valiolone. alpha-D-Sedoheptulopyranose 7-phosphate <=> 2-epi-5-epi-Valiolone + Orthophosphate (R10937, EC 4.2.3.152). Catalysed by 2-epi-5-epi-valiolone synthase: eevs (103021483).
- Riboflavin <=> FMN. ATP + Riboflavin <=> ADP + FMN (R00549, EC 2.7.1.26). Catalysed by riboflavin kinase: rfk (103026274).
- FMN <=> FAD. ATP + FMN <=> Diphosphate + FAD (R00161, EC 2.7.7.2). Catalysed by FAD synthetase: flad1 (103047008).
- 4-Hydroxybenzoate + all-trans-Polyprenyl diphosphate <=> 4-Hydroxy-3-polyprenylbenzoate. all-trans-Polyprenyl diphosphate + 4-Hydroxybenzoate <=> 4-Hydroxy-3-polyprenylbenzoate + Diphosphate (R05000, EC 2.5.1.39). Catalysed by 4-hydroxybenzoate polyprenyltransferase: coq2 (103031525).
- 2-Methoxy-6-all-trans-polyprenyl-1,4-benzoquinol <=> 5-Methoxy-2-methyl-3-(all-trans-polyprenyl)benzene-1,4-diol. S-Adenosyl-L-methionine + 2-Methoxy-6-all-trans-polyprenyl-1,4-benzoquinol <=> S-Adenosyl-L-homocysteine + 5-Methoxy-2-methyl-3-(all-trans-polyprenyl)benzene-1,4-diol (R09737, EC 2.1.1.201). Catalysed by 2-methoxy-6-polyprenyl-1,4-benzoquinol methylase: coq5 (103023951).
- 5-Methoxy-2-methyl-3-(all-trans-polyprenyl)benzene-1,4-diol <=> 3-Demethylubiquinol. 5-Methoxy-2-methyl-3-(all-trans-polyprenyl)benzene-1,4-diol + Reduced acceptor + Oxygen <=> 3-Demethylubiquinol + Acceptor + H2O (R12067, EC 1.14.99.60). Catalysed by 3-demethoxyubiquinol 3-hydroxylase: coq7 (103039596).
- D-Fructose 6-phosphate <=> D-Mannose 6-phosphate. D-Mannose 6-phosphate <=> D-Fructose 6-phosphate (R00772, EC 5.3.1.8). Catalysed by mannose-6-phosphate isomerase: mpi (103046304).
- D-Mannose 6-phosphate <=> D-Mannose 1-phosphate (R01818, EC 5.4.2.8). Catalysed by phosphomannomutase: pmm1 (103032981), pmm2 (103035397).
- D-Mannose 1-phosphate <=> GDP-mannose. GTP + D-Mannose 1-phosphate <=> Diphosphate + GDP-mannose (R00885, EC 2.7.7.13). Catalysed by mannose-1-phosphate guanylyltransferase: gmppab (103030670), gmppb (103040139), gmppaa (111197341).
- L-Galactose <=> L-Galactono-1,4-lactone. L-Galactose + NAD+ <=> L-Galactono-1,4-lactone + NADH + H+ (R07675, EC 1.1.1.122). Catalysed by D-threo-aldose 1-dehydrogenase: hsd17b14 (103039867).
- Glycine <=> 5-Aminolevulinate. Succinyl-CoA + Glycine <=> 5-Aminolevulinate + CoA + CO2 (R00830, EC 2.3.1.37). Catalysed by 5-aminolevulinate synthase: alas1 (103038356), alas2 (125806067).
- L-Methionine <=> S-Adenosyl-L-methionine. Orthophosphate + Diphosphate + S-Adenosyl-L-methionine <=> ATP + L-Methionine + H2O (R00177, EC 2.5.1.6). Catalysed by S-adenosylmethionine synthetase: mat2al (103022635), 103028621, mat2b (103032436), mat2aa (103039813), mat1a (103041217), mat2ab (103044681).
- L-Tryptophan <=> Tryptamine. L-Tryptophan <=> Tryptamine + CO2 (R00685, EC 4.1.1.105, 4.1.1.28). Catalysed by aromatic-L-amino-acid/L-tryptophan decarboxylase: ddc (103039119).
- Amylose <=> Starch (R02110, EC 2.4.1.18). Catalysed by 1,4-alpha-glucan branching enzyme: gbe1b (103031248), gbe1a (103047293).
- L-Aspartate <=> beta-Alanine. L-Aspartate <=> beta-Alanine + CO2 (R00489, EC 4.1.1.11, 4.1.1.15). Catalysed by glutamate decarboxylase: gad1b (103023147), gad1a (103027950), gad3 (103030265), gad2 (103032332); sulfinoalanine decarboxylase / aspartate 1-decarboxylase: csad (103022012).
- dTDP-glucose <=> dTDP-4-oxo-6-deoxy-D-glucose. dTDP-glucose <=> dTDP-4-oxo-6-deoxy-D-glucose + H2O (R06513, EC 4.2.1.46). Catalysed by dTDP-glucose 4,6-dehydratase: 103040525.
- Phenylpyruvate <=> L-Phenylalanine. L-Phenylalanine + 2-Oxoglutarate <=> Phenylpyruvate + L-Glutamate (R00694, EC 2.6.1.1, 2.6.1.5). Catalysed by tyrosine aminotransferase: tat (103039201); aspartate aminotransferase, cytoplasmic: got1 (103034654), got1l1 (103047857); aspartate aminotransferase, mitochondrial: got2a (103034182).
- 24-Methylenecholesterol <=> 24-epi-Campesterol. 24-Methylenecholesterol + NADPH + H+ <=> 24-epi-Campesterol + NADP+ (R11096, EC 1.3.1.-). Catalysed by Delta24-sterol reductase: dhcr24.
- trans,trans-Farnesyl diphosphate <=> ditrans,polycis-Polyprenyl diphosphate. trans,trans-Farnesyl diphosphate + n Isopentenyl diphosphate <=> ditrans,polycis-Polyprenyl diphosphate + n Diphosphate (R05556, EC 2.5.1.87). Catalysed by ditrans,polycis-polyprenyl diphosphate synthase: dhdds (103040074); dehydrodolichyl diphosphate syntase complex subunit NUS1: nus1 (103039433).
- trans,trans-Farnesyl diphosphate <=> all-trans-Decaprenyl diphosphate. trans,trans-Farnesyl diphosphate + 7 Isopentenyl diphosphate <=> all-trans-Decaprenyl diphosphate + 7 Diphosphate (R09249, EC 2.5.1.91). Catalysed by decaprenyl-diphosphate synthase subunit 1: pdss1 (103030956); decaprenyl-diphosphate synthase subunit 2: pdss2 (103043098).
- trans,trans-Farnesyl diphosphate <=> S-Farnesyl protein. trans,trans-Farnesyl diphosphate + Protein-cysteine <=> S-Farnesyl protein + Diphosphate (R09844, EC 2.5.1.58). Catalysed by protein farnesyltransferase subunit beta: fntb (103033540); protein farnesyltransferase/geranylgeranyltransferase type-1 subunit alpha: fnta (103026998).
- S-Farnesyl protein <=> Protein C-terminal S-farnesyl-L-cysteine. S-Farnesyl protein + H2O <=> Protein C-terminal S-farnesyl-L-cysteine + Peptide (R09845, EC 3.4.24.84). Catalysed by STE24 endopeptidase: zmpste24 (103025887); intramembrane prenyl-peptidase: rce1a (103027039), 103028746.
- Protein C-terminal S-farnesyl-L-cysteine <=> Protein C-terminal S-farnesyl-L-cysteine methyl ester. S-Adenosyl-L-methionine + Protein C-terminal S-farnesyl-L-cysteine <=> S-Adenosyl-L-homocysteine + Protein C-terminal S-farnesyl-L-cysteine methyl ester (R04496, EC 2.1.1.100). Catalysed by protein-S-isoprenylcysteine O-methyltransferase: icmt (103047473).
- Lanosterol <=> 4,4-Dimethyl-5alpha-cholesta-8,14,24-trien-3beta-ol. Lanosterol + 6 Reduced ferredoxin + 6 H+ + 3 Oxygen <=> 4,4-Dimethyl-5alpha-cholesta-8,14,24-trien-3beta-ol + Formate + 6 Oxidized ferredoxin + 4 H2O (R12323, EC 1.14.15.36). Catalysed by sterol 14alpha-demethylase: cyp51a1.
- Zymosterol <=> 5alpha-Cholest-8-en-3beta-ol. Zymosterol + NADPH + H+ <=> 5alpha-Cholest-8-en-3beta-ol + NADP+ (R07498, EC 1.3.1.72). Catalysed by Delta24-sterol reductase: dhcr24.
- Acyl-carrier protein + Malonyl-CoA <=> Malonyl-[acyl-carrier protein]. Malonyl-CoA + Acyl-carrier protein <=> CoA + Malonyl-[acyl-carrier protein] (R01626, EC 2.3.1.39). Catalysed by [acyl-carrier-protein] S-malonyltransferase: mcat (103032777).
- Acetyl-CoA + Oxaloacetate <=> Citrate. ATP + Citrate + CoA <=> ADP + Orthophosphate + Acetyl-CoA + Oxaloacetate (R00352, EC 2.3.3.8). Catalysed by ATP citrate (pro-S)-lyase: 103023371, aclya (103042216).
- Acetyl-CoA <=> Malonyl-CoA. ATP + Acetyl-CoA + HCO3- <=> ADP + Orthophosphate + Malonyl-CoA (R00742, EC 6.4.1.2). Catalysed by acetyl-CoA carboxylase / biotin carboxylase 2: acacb (103026070); acetyl-CoA carboxylase / biotin carboxylase 1: acaca (103024009).
- Acetaldehyde <=> Acetate. Acetaldehyde + NAD+ + H2O <=> Acetate + NADH + H+ (R00710, EC 1.2.1.3). Catalysed by aldehyde dehydrogenase (NAD+): aldh3a2a (103026903), aldh3a1 (103027191), aldh16a1 (103029711), 103036383, aldh3a2b (103043579); aldehyde dehydrogenase family 9 member A1: aldh9a1b (103023076), aldh9a1a.1 (125806057); aldehyde dehydrogenase family 7 member A1: aldh7a1 (103034062).
- Acetate <=> Acetyl-CoA. ATP + Acetate + CoA <=> AMP + Diphosphate + Acetyl-CoA (R00235, EC 6.2.1.1). Catalysed by acetyl-CoA synthetase: acss1 (103025796), acss2 (103041660), acss2l (107197877).
- Propanoyl-CoA + Acetyl-CoA <=> 2-Methylacetoacetyl-CoA. Propanoyl-CoA + Acetyl-CoA <=> CoA + 2-Methylacetoacetyl-CoA (R00927, EC 2.3.1.16). Catalysed by acetyl-CoA acyltransferase 2: acaa2; acetyl-CoA acyltransferase: hadhb; acetyl-CoA acyltransferase 1: acaa1.
- cis-beta-D-Glucosyl-2-hydroxycinnamate <=> cis-2-Hydroxycinnamate. cis-beta-D-Glucosyl-2-hydroxycinnamate + H2O <=> cis-2-Hydroxycinnamate + D-Glucose (R04998, EC 3.2.1.21). Catalysed by beta-glucosidase: gba3 (103037321).
- Acetaldehyde <=> Acetate. Acetaldehyde + NADP+ + H2O <=> Acetate + NADPH + H+ (R00711, EC 1.2.1.5). Catalysed by aldehyde dehydrogenase (NAD(P)+): aldh3b1 (103038420).
- Very-long-chain acyl-CoA + Malonyl-CoA <=> Very-long-chain 3-oxoacyl-CoA. Very-long-chain acyl-CoA + Malonyl-CoA <=> Very-long-chain 3-oxoacyl-CoA + CO2 + CoA (R10825, EC 2.3.1.199). Catalysed by elongation of very long chain fatty acids protein 6: zgc:92749 (103026880), elovl6 (103036861); elongation of very long chain fatty acids protein 2: elovl2 (103027447); elongation of very long chain fatty acids protein 5: elovl5 (103046943); elongation of very long chain fatty acids protein 1: elovl1b (103026677), elovl1a (103047025); elongation of very long chain fatty acids protein 4: elovl8b (103026255), elovl4a (103035050), elovl4b (103039014); elongation of very long chain fatty acids protein 7: elovl7a (103029677), elovl7b (103047077).
- Malonyl-CoA <=> Dodecanoyl-[acyl-carrier protein]. Malonyl-CoA + Acetyl-CoA <=> Dodecanoyl-[acyl-carrier protein] (R11671). Catalysed by [acyl-carrier-protein] S-malonyltransferase: mcat.
- 4-Hydroxybenzoate + all-trans-Nonaprenyl diphosphate <=> 3-Nonaprenyl-4-hydroxybenzoate. all-trans-Nonaprenyl diphosphate + 4-Hydroxybenzoate <=> Diphosphate + 3-Nonaprenyl-4-hydroxybenzoate (R07273, EC 2.5.1.39). Catalysed by 4-hydroxybenzoate polyprenyltransferase: coq2.
- (9Z,12Z,15Z)-Octadecatrienoic acid <=> Stearidonic acid. (9Z,12Z,15Z)-Octadecatrienoic acid + Reduced acceptor + Oxygen <=> Stearidonic acid + Acceptor + 2 H2O (R07861, EC 1.14.19.-). Catalysed by acyl-CoA 6-desaturase (Delta-6 desaturase): fads2 (103027972).
- L-Aspartate <=> Oxaloacetate. L-Aspartate + 2-Oxoglutarate <=> Oxaloacetate + L-Glutamate (R00355, EC 2.6.1.1). Catalysed by aspartate aminotransferase, cytoplasmic: got1, got1l1; aspartate aminotransferase, mitochondrial: got2a.
- Pyruvate <=> Phosphoenolpyruvate. ATP + Pyruvate <=> ADP + Phosphoenolpyruvate (R00200, EC 2.7.1.40). Catalysed by pyruvate kinase: pklr (103027242), pkma (103044212), pkmb (103047790).
